AGORA2 Staphylococcus epidermidis VCU127, a genome-scale metabolic model of Staphylococcus epidermidis VCU127: subsystems with one or two reactions

Polycyclic aromatic hydrocarbon degradation
1. Salicylate hydroxylase (EC 1.14.13.1) (1H2NPTH)
   1-Hydroxy-2-naphthoate + 2 H+ + NADH + O2 → 1,2-Naphthalenediol + CO2 + H2O + NAD+  (cytosol)
   Genes: SEVCU127_RS03820
2. salicylate,NADH:oxygen oxidoreductase (1-hydroxylating, decarboxylating) (SALCACD), EC 1.14.13.1
   H+ + NADH + O2 + Salicylic acid, o-Hydroxybenzoic acid → Catechol + CO2 + H2O + NAD+  (cytosol)
   Genes: SEVCU127_RS03820

Benzoate degradation
1. 4-oxalocrotonate tautomerase (2HMCOXT), EC 5.3.2.6
   2-Hydroxymuconate ⇌ 4-Oxalocrotonate  (cytosol)
   Genes: SEVCU127_RS05940
2. 4-carboxymuconolactone decarboxylase (CMLDC), EC 4.1.1.44
   2-Carboxy-2,5-dihydro-5-oxofuran-2-acetate + H+ → 5-Oxo-4,5-dihydrofuran-2-acetate + CO2  (cytosol)
   Genes: trpC [WP_001831115.1]

Zeatin biosynthesis
1. 2-Isopentenyl-diphosphate:ATP delta2-isopentenyltransferase (2IPDPIPT)
   ATP + Dimethylallyl diphosphate + H+ ⇌ Isopentenyladenosine-5-triphosphate + Diphosphate  (cytosol)
   Genes: SEVCU127_RS09165 or WP_002470175.1
2. 2-Isopentenyl-diphosphate:ADP delta2-isopentenyltransferase (IPDPIPT)
   ADP + Dimethylallyl diphosphate + H+ ⇌ Isopnetenyladenosine-5-diphosphate + Diphosphate  (cytosol)
   Genes: SEVCU127_RS09165 or WP_002470175.1

D-Arginine and D-ornithine metabolism
1. D-Arginine:2-oxoglutarate aminotransferase (2OGAT)
   2-Oxocarboxylate + D-arginine ⇌ 5-Guanidino-2-oxopentanoate + D-Amino acid + H+  (cytosol)
   Genes: dat [WP_001830829.1]
2. D-Ornithine:2-oxoglutarate aminotransferase (OGAT)
   2-Oxocarboxylate + D-ornithinium(1+) ⇌ 5-amino-2-oxopentanoic acid + D-Amino acid + H+  (cytosol)
   Genes: dat [WP_001830829.1]

Toluene degradation
1. (3S)-3-Hydroxyacyl-CoA:NAD+ oxidoreductase (3HACOAOR)
   (Hydroxymethylphenyl)succinyl-CoA + NAD+ ⇌ Benzoylsuccinyl-CoA + H+ + NADH  (cytosol)
   Genes: SEVCU127_RS08855 or SEVCU127_RS01350 or EQW00_RS03020 [WP_002438397.1]
2. 4-Carboxymethyl-4-methylbut-2-en-1,4-olide methylmutase (CMMBMM)
   4-Methylmuconolactone ⇌ 3-Methylmuconolactone  (cytosol)
   Genes: purE [WP_002486053.1]

Aminobenzoate degradation
1. 4-Nitrophenyl phosphate phosphohydrolase (4NTPPH2), EC 3.1.3.1, 3.1.3.2, 3.1.3.41
   4-nitrophenyl phosphate(2-) + H2O → H+ + phosphate + 4-Hydroxynitrobenzene, p-Nitrophenol  (cytosol)
   Genes: EQW00_RS01715 [WP_002456720.1] or SEVCU127_RS08305 or WP_002489882.1
2. Acylamide aminohydrolase (BZAMAH), EC 3.5.1.4
   Benzamide + H2O → benzoate + Ammonium  (cytosol)
   Genes: SEVCU127_RS00310

Plant polysaccharide degradation
1. UDP-apiose:apigenin 7-O-beta-D-glucoside 2-O-beta-D-apiofuranosyltransferase (ABGAFT)
   Apigenin 7-O-beta-D-glucoside + UDP-apiose ⇌ Apigenin 7-O-[beta-D-apiosyl-(1->2)-beta-D-glucoside] + H+ + UDP  (cytosol)
   Genes: SEVCU127_RS07135

N-glycan degradation
1. CMP-N-acetylneuraminate:alpha-N-acetylneuraminyl-2,3-beta-D-galactoside alpha-2,8-N-acetylneuraminyltransferase (ANANBGANANT)
   CMP-N-acetyl-beta-neuraminate(2-) + alpha-N-acetylneuraminosyl-(2->3)-beta-D-galactosyl-(1->4)-beta-D-glucosylceramide(1-) ⇌ CMP + GD3 + H+  (cytosol)
   Genes: SEVCU127_RS05215
2. CMP-N-acetylneuraminate:alpha-N-acetylneuraminyl-2,3-beta-D-galactoside alpha-2,8-N-acetylneuraminyltransferase (ANANGAANT)
   alpha-N-Acetylneuraminyl-2,3-beta-D-galactosyl-R + CMP-N-acetyl-beta-neuraminate(2-) ⇌ alpha-N-Acetylneuraminyl-2,8-alpha-N-acetylneuraminyl-2,3-beta-D- galactosyl-R + CMP + H+  (cytosol)
   Genes: SEVCU127_RS05215

Indole alkaloid biosynthesis
1. 17-O-acetylnorajmaline:NADP+ oxidoreductase (ANOR)
   17-O-Acetylnorajmaline + NADP+ ⇌ 1,2-Dihydrovomilenine + 2 H+ + NADPH  (cytosol)
   Genes: EQW00_RS01815 [WP_002456704.1]

Atrazine degradation
1. biuret amidohydrolase (BUAMDH)
   Biuret + H2O ⇌ Allophanate + Ammonium  (cytosol)
   Genes: SEVCU127_RS02340 or def [WP_001831696.1] or SEVCU127_RS06480
2. Biuret amidohydrolase (BURTADH)
   Biuret + H2O + H+ ⇌ CO2 + Ammonium + Urea  (cytosol)
   Genes: SEVCU127_RS06480 or def [WP_001831696.1] or SEVCU127_RS02340

C5-branched dibasic acid metabolism
1. (3S)-citryl-CoA oxaloacetate-lyase (acetyl-CoA-forming) (CCOAOAAL)
   (3S)-Citryl-CoA ⇌ Acetyl-CoA + H+ + Oxaloacetate  (cytosol)
   Genes: EQW00_RS10190 [WP_001830316.1] or SEVCU127_RS07180
2. methyloxaloacetate carboxy-lyase (2-oxobutanoate-forming) (MOACL)
   2-Oxobutanoate + CO2 ⇌ H+ + Methyloxaloacetate  (cytosol)
   Genes: SEVCU127_RS04165 or WP_002468727.1

Oxidative phosphorylation
1. Cytochrome Cbb3 oxidase (Ubiquinol) (CCOuq), EC 1.10.3.10
   4 H+ [cytosol] + 0.5 O2 [cytosol] + Ubiquinol-8 [cytosol] → H2O [cytosol] + 4 H+ [extracellular space] + Ubiquinone-8 [cytosol]
   Genes: 904343.3.1779_10.peg or 904343.3.1780_9.peg or 904343.3.1781_11.peg or 904343.3.1782_12.peg
2. Inorganic Diphosphatase (PPA), EC 3.6.1.1
   H2O + Diphosphate → H+ + 2 phosphate  (cytosol)
   Genes: EQW00_RS04710 [WP_001830428.1] or SEVCU127_RS00165

Steroid metabolism
1. 3alpha,7alpha,24-trihydroxy-5beta-cholestanoyl-CoA oxidoreductase (NAD) (CE5166OR)
   25(S)-trihydroxycoprostanoyl-CoA + NAD+ ⇌ 3a,7a-Dihydroxy-5b-24-oxocholestanoyl-CoA + H+ + NADH  (cytosol)
   Genes: EQW00_RS03020 [WP_002438397.1] or SEVCU127_RS08855 or SEVCU127_RS01350

Nicotine degradation
1. 2,3-Dimethylmalate pyruvate-lyase (DMMPL)
   2,3-Dimethylmalate ⇌ Propionate + Pyruvate  (cytosol)
   Genes: menB [WP_001831706.1]

tRNA Charging
1. glutamyl-tRNA reductase (GLUTRR), EC 1.2.1.70
   L-Glutamyl-tRNA(Glu) + H+ + NADPH → L-Glutamate 1-semialdehyde + NADP+ + tRNA (Glu)  (cytosol)
   Genes: hemA [WP_001830773.1] or SEVCU127_RS07010
2. Glutamyl-tRNA synthetase (GLUTRS), EC 6.1.1.17
   ATP + L-glutamate + tRNA (Glu) → AMP + L-Glutamyl-tRNA(Glu) + Diphosphate  (cytosol)
   Genes: SEVCU127_RS03425

Geraniol degradation
1. geranial:NAD+ oxidoreductase (GRNLOR)
   H2O + NAD+ + trans-Citral ⇌ Geranic acid + 2 H+ + NADH  (cytosol)
   Genes: EQW00_RS07295 [WP_001831123.1] or SEVCU127_RS05800
2. 3-hydroxy-5-methylhex-4-enoyl-CoA:NAD+ oxidoreductase (HMHOR)
   3-Hydroxy-5-methylhex-4-enoyl-CoA + NAD+ ⇌ 5-Methyl-3-oxo-4-hexenoyl-CoA + H+ + NADH  (cytosol)
   Genes: EQW00_RS03020 [WP_002438397.1] or SEVCU127_RS01350 or SEVCU127_RS08855

Arachidonic acid metabolism
1. Glutathione Peroxidase (HMR_0960), EC 1.11.1.9
   5(S)-HPETE(1-) + 2 Reduced glutathione → 5(S)-HETE + Oxidized glutathione + H2O  (cytosol)
   Genes: EQW00_RS01785 [WP_002456708.1] or EQW00_RS07720 [WP_002456556.1]

Bile acid synthesis
1. 24-Hydroxycholesterol 7Alpha-Hydroxylase (HMR_1737), EC 1.14.13.99
   H+ + NADPH + O2 + (24S)-24-hydroxycholesterol → H2O + NADP+ + (24S)-7alpha,24-dihydroxycholesterol  (cytosol)
   Genes: SEVCU127_RS03580
2. Alcohol Dehydrogenase Bile Acid Biosynthesis (r0739)
   NAD+ + 5beta-cholestane-3alpha,7alpha,26-triol ⇌ H+ + NADH + 3alpha,7alpha-dihydroxy-5beta-cholestan-26-al  (cytosol)
   Genes: SEVCU127_RS04230 or SEVCU127_RS03005 or EQW00_RS02195 [WP_002456033.1] or WP_001829310.1

Ubiquinone synthesis
1. S-Adenosyl-L-Methionine:Protein-C-Terminal-S-Farnesyl-L-Cysteine O-Methyltransferase (HMR_7168), EC 2.1.1.100
   Protein C-Terminal S-Farnesyl-L-Cysteine + S-Adenosyl-L-methionine → Protein C-Terminal S-Farnesyl-L-Cysteine Methyl Ester + S-Adenosyl-L-homocysteine + H+  (cytosol)
   Genes: EQW00_RS06195 [WP_001830827.1]

Biosynthesis of siderophore group nonribosomal peptides
1. isochorismatase (ICHORT), EC 3.3.2.1
   H2O + Isochorismate → 2,3-Dihydro-2,3-dihydroxybenzoate + Pyruvate  (cytosol)
   Genes: EQW00_RS04715 [WP_002457081.1]

Lipopolysaccharide biosynthesis
1. 3-deoxy-manno-octulosonate cytidylyltransferase (KDOCT2), EC 2.7.7.38
   CTP + 3-Deoxy-D-manno-2-octulosonate → CMP-3-deoxy-D-manno-octulosonate + Diphosphate  (cytosol)
   Genes: EQW00_RS07940 [WP_001829499.1] or SEVCU127_RS06255

Taurine and hypotaurine metabolism
1. 3-Sulfoalanine Carboxy-Lyase (LCYSTCBOXL), EC 4.1.1.15, 4.1.1.29
   L-cysteate(1-) + H+ → CO2 + Taurine  (cytosol)
   Genes: SEVCU127_RS09330
2. L-arginine:taurine amidinotransferase (TAUAT)
   L-arginine + Taurine ⇌ Ornithine + Taurocyamine  (cytosol)
   Genes: SEVCU127_RS00450 or EQW00_RS05455 [WP_001830731.1]

Histone phosphorylation
1. [Protein]-L-serine epimerase (LSERE)
   Protein serine ⇌ [Protein]-D-serine  (cytosol)
   Genes: SEVCU127_RS06710 or racE [WP_001830094.1]
2. ATP:protein-L-histidine N(pi)-phosphotransferase (PHPT)
   ATP + Protein histidine → ADP + H+ + Protein N-pros-phosphohistidine  (cytosol)
   Genes: SEVCU127_RS05005 or EQW00_RS05755 [WP_001830869.1]

Limonene and pinene degradation
1. cis-2-Methyl-5-isopropylhexa-2,5-dienal dehydrogenase (MIPHDDH)
   cis-2-Methyl-5-isopropylhexa-2,5-dienal + H2O + NAD+ ⇌ cis-2-Methyl-5-isopropylhexa-2,5-dienoic acid + 2 H+ + NADH  (cytosol)
   Genes: SEVCU127_RS05800 or EQW00_RS07295 [WP_001831123.1]
2. trans-2-Methyl-5-isopropylhexa-2,5-dienal dehydrogenase (TMIPHDH)
   H2O + NAD+ + trans-2-Methyl-5-isopropylhexa-2,5-dienal ⇌ 2 H+ + NADH + trans-2-Methyl-5-isopropylhexa-2,5-dienoic acid  (cytosol)
   Genes: SEVCU127_RS05800 or EQW00_RS07295 [WP_001831123.1]

Nitrogen metabolism
1. nitric oxide dioxygenase (NODOx), EC 1.14.12.17
   NADH + 2 Nitric oxide + 2 O2 → H+ + NAD+ + 2 Nitrate  (cytosol)
   Genes: 904343.3.710_88.peg
2. nitric oxide dioxygenase (NODOy), EC 1.14.12.17
   NADPH + 2 Nitric oxide + 2 O2 → H+ + NADP+ + 2 Nitrate  (cytosol)
   Genes: 904343.3.710_88.peg

Cyanoamino acid metabolism
1. (Z)-phenylacetaldehyde-oxime hydro-lyase (PACALDOHL)
   (Z)-Phenylacetaldehyde oxime ⇌ Benzyl cyanide + H2O  (cytosol)
   Genes: EQW00_RS07270 [WP_001831203.1] or SEVCU127_RS01750 or alr [WP_002457107.1] or EQW00_RS03815 [WP_001829764.1]

Lipoate metabolism
1. RE1944 (RE1944C), EC 2.3.1.65
   ATP + Lipoate ⇌ lipoyl-AMP(1-) + Diphosphate  (cytosol)
   Genes: SEVCU127_RS02630

Isoquinoline alkaloid biosynthesis
1. S-Adenosyl-L-methionine:unsaturated-phospholipid methyltransferase (SALMMT)
   S-Adenosyl-L-methionine + Phospholipid olefinic fatty acid ⇌ S-Adenosyl-L-homocysteine + H+ + Phospholipid methylene fatty acid  (cytosol)
   Genes: SEVCU127_RS05415 or EQW00_RS06880 [WP_001831089.1]

Others
1. triphosphoribosyl-dephospho-CoA synthase (TPRDPCOAS)
   ATP + Dephospho-CoA + H+ ⇌ Adenine + 2-(5-triphosphoribosyl)-3-dephospho-CoA  (cytosol)
   Genes: upp [WP_001829916.1] or SEVCU127_RS01915 or SEVCU127_RS06565
2. Peptide-methionine thioredoxin-disulfide S-oxidoreductase (TRDOXOX)
   H2O + Peptide-L-methionine + Oxidized thioredoxin ⇌ Peptide-L-methionine (R)-S-oxide + Reduced thioredoxin  (cytosol)
   Genes: SEVCU127_RS05615